Biosynthesis of ansamycins in Synechococcus sp. (strain JA-3-3Ab)
Subsystem of Path2Models BMID000000140796, a genome-scale metabolic model of Synechococcus sp. (strain JA-3-3Ab). It holds 1 reaction and 1 gene.
The model assigns no subsystems; reactions are grouped by the KEGG pathway of their KEGG reaction, so a group may be only a fragment of its pathway. Arrows are two-way because the pipeline did not curate directions.

1. sedoheptulose-7-phosphate:D-glyceraldehyde-3-phosphate glycolaldehydetransferase, EC 2.2.1.-, 2.2.1.1
   sedoheptulose 7-phosphate(2-) + 1-deoxy-1-imino-D-erythrose 4-phosphate <-> 3-amino-3-deoxy-D-fructose 6-phosphate + D-ribose 5-phosphate  (intracellular)
   Genes: CYA_2346
   KEGG R06590